# Cardiolipin Biosynthesis CL(18:0/16:1(9Z)/16:1(9Z)/16:0) (SMP0093437, PW094458)

Organism: Rattus norvegicus
Category: Metabolite Pathway / Metabolic

## Steps
1. NADH + Dihydroxyacetone phosphate + Hydrogen Ion => NAD + Glycerol 3-phosphate; enzyme: Glycerol-3-phosphate dehydrogenase [NAD(+)], cytoplasmic (Gpd1l)
2. Stearoyl-CoA + Glycerol 3-phosphate => Coenzyme A + LPA(18:0/0:0); enzyme: Glycerol-3-phosphate acyltransferase 2, mitochondrial (Gpat2)
3. LPA(18:0/0:0) + Palmitoleyl-CoA => Coenzyme A + PA(18:0/16:1(9Z)); enzyme: 1-acylglycerol-3-phosphate O-acyltransferase 1
4. Transport: PA(18:0/16:1(9Z)) [Mitochondrial Outer Membrane] => PA(18:0/16:1(9Z)) [Mitochondrial Inner Membrane]
5. Cytidine triphosphate + PA(18:0/16:1(9Z)) => Pyrophosphate + CDP-DG(18:0/16:1(9Z)); enzyme: Phosphatidate cytidylyltransferase (Cds2); EC 2.7.7.41
6. CDP-DG(18:0/16:1(9Z)) + Glycerol 3-phosphate => Cytidine monophosphate + PGP(18:0/16:1(9Z)); enzyme: CDP-diacylglycerol--glycerol-3-phosphate 3-phosphatidyltransferase (Pgs1); EC 2.7.8.5
7. Water + PGP(18:0/16:1(9Z)) => PG(18:0/16:1(9Z)) + Phosphate; enzyme: Phosphatidylglycerophosphatase and protein-tyrosine phosphatase 1 (Ptpmt1)
8. PG(18:0/16:1(9Z)) + CDP-DG(16:1(9Z)/16:0) => Cytidine monophosphate + CL(18:0/16:1(9Z)/16:1(9Z)/16:0); enzyme: Cardiolipin synthase (CMP-forming) (Crls1)

## Linked pathways
Glycolysis via Dihydroxyacetone phosphate

## Proteins
Phosphatidate cytidylyltransferase (Cds2, G3V8W2); Phosphatidylglycerophosphatase and protein-tyrosine phosphatase 1 (Ptpmt1, G3V7B6); CDP-diacylglycerol--glycerol-3-phosphate 3-phosphatidyltransferase (Pgs1, D4A5W8); Cardiolipin synthase (CMP-forming) (Crls1, Q5U2V5); Glycerol-3-phosphate dehydrogenase [NAD(+)] (Gpd1l, D3ZAP9); Glycerol-3-phosphate acyltransferase 2, mitochondrial (Gpat2, D3ZI76); 1-acylglycerol-3-phosphate O-acyltransferase 1

## Metabolites
CDP-DG(16:1(9Z)/16:0); CDP-DG(18:0/16:1(9Z)); CL(18:0/16:1(9Z)/16:1(9Z)/16:0); Coenzyme A; Cytidine monophosphate; Cytidine triphosphate; Dihydroxyacetone phosphate; Glycerol 3-phosphate; Hydrogen Ion; LPA(18:0/0:0); NAD; NADH; PA(18:0/16:1(9Z)); PG(18:0/16:1(9Z)); PGP(18:0/16:1(9Z)); Palmitoleyl-CoA; Phosphate; Pyrophosphate; Stearoyl-CoA; Water

## Summary
Cardiolipin (CL) is an important component of the inner mitochondrial membrane where it constitutes about 20% of the total lipid composition. It is essential for the optimal function of numerous enzymes that are involved in mitochondrial energy metabolism (Wikipedia). Cardiolipin biosynthesis occurs mainly in the mitochondria, but there also exists an alternative synthesis route for CDP-diacylglycerol that takes place in the endoplasmic reticulum. This second route may supplement this pathway. All membrane-localized enzymes are coloured dark green in the image. First, dihydroxyacetone phosphate (or glycerone phosphate) from glycolysis is used by the cytosolic enzyme glycerol-3-phosphate dehydrogenase [NAD(+)] to synthesize sn-glycerol 3-phosphate. Second, the mitochondrial outer membrane enzyme glycerol-3-phosphate acyltransferase esterifies an acyl-group to the sn-1 position of sn-glycerol 3-phosphate to form 1-acyl-sn-glycerol 3-phosphate (lysophosphatidic acid or LPA). Third, the enzyme 1-acyl-sn-glycerol-3-phosphate acyltransferase converts LPA into phosphatidic acid (PA or 1,2-diacyl-sn-glycerol 3-phosphate) by esterifying an acyl-group to the sn-2 position of the glycerol backbone. PA is then transferred to the inner mitochondrial membrane to continue cardiolipin synthesis. Fourth, magnesium-dependent phosphatidate cytidylyltransferase catalyzes the conversion of PA into CDP-diacylglycerol. Fifth, CDP-diacylglycerol--glycerol-3-phosphate 3-phosphatidyltransferase synthesizes phosphatidylglycerophosphate (PGP). Sixth, phosphatidylglycerophosphatase and protein-tyrosine phosphatase dephosphorylates PGP to form phosphatidylglycerol (PG). Last, cardiolipin synthase catalyzes the synthesis of cardiolipin by transferring a phosphatidyl group from a second CDP-diacylglycerol to PG. It requires a divalent metal cation cofactor.

## References
PMID 15057822, PMID 22673903, PMID 15489334, PMID 15632090